Pathway: Microbial metabolism in diverse environments - Brucella suis 1330 (part 1 of 2)
KEGG pathway bsi01120
Organism: Brucella suis 1330 (Prokaryotes > Bacteria > Alphaproteobacteria > Brucella)
Projected from a reference pathway through KEGG orthologs, so not all of it need apply to this organism.
Class: Pathway map

Pentose phosphate pathway (Pentose phosphate cycle) (module M00004, complete in this genome):
1) beta-D-Glucose 6-phosphate <=> D-Glucono-1,5-lactone 6-phosphate. beta-D-Glucose 6-phosphate + NADP+ <=> D-Glucono-1,5-lactone 6-phosphate + NADPH + H+ (R02736, EC 1.1.1.363, 1.1.1.49). Catalysed by glucose-6-phosphate 1-dehydrogenase: zwf (BS1330_II0771). Alternatively: beta-D-Glucose 6-phosphate + NAD+ <=> D-Glucono-1,5-lactone 6-phosphate + NADH + H+ (R10907, EC 1.1.1.363). Catalysed by glucose-6-phosphate 1-dehydrogenase: zwf.
2) D-Glucono-1,5-lactone 6-phosphate <=> 6-Phospho-D-gluconate. D-Glucono-1,5-lactone 6-phosphate + H2O <=> 6-Phospho-D-gluconate (R02035, EC 3.1.1.31). Catalysed by 6-phosphogluconolactonase: pgl (BS1330_II0772).
3) 6-Phospho-D-gluconate <=> D-Ribulose 5-phosphate. 6-Phospho-D-gluconate + NADP+ <=> D-Ribulose 5-phosphate + CO2 + NADPH + H+ (R01528, EC 1.1.1.44). Catalysed by 6-phosphogluconate dehydrogenase: gnd (BS1330_II0110). Alternatively: 6-Phospho-D-gluconate + NAD+ <=> D-Ribulose 5-phosphate + CO2 + NADH + H+ (R10221, EC 1.1.1.343). Catalysed by 6-phosphogluconate dehydrogenase: gnd.
4) D-Ribulose 5-phosphate <=> D-Xylulose 5-phosphate (R01529, EC 5.1.3.1). Catalysed by ribulose-phosphate 3-epimerase: rpe (BS1330_I0846).
5) From the product of step 3: D-Ribulose 5-phosphate <=> D-Ribose 5-phosphate. D-Ribose 5-phosphate <=> D-Ribulose 5-phosphate (R01056, EC 5.3.1.6). Catalysed by ribose 5-phosphate isomerase A: rpiA (BS1330_I1006).
6) D-Ribose 5-phosphate + D-Xylulose 5-phosphate <=> Sedoheptulose 7-phosphate + D-Glyceraldehyde 3-phosphate. Sedoheptulose 7-phosphate + D-Glyceraldehyde 3-phosphate <=> D-Ribose 5-phosphate + D-Xylulose 5-phosphate (R01641, EC 2.2.1.1). Catalysed by transketolase: tkt (BS1330_I1721).
7) Sedoheptulose 7-phosphate + D-Glyceraldehyde 3-phosphate <=> D-Erythrose 4-phosphate + D-Fructose 6-phosphate (R08575, EC 2.2.1.2). Catalysed by transaldolase: BS1330_I1799.
8) D-Erythrose 4-phosphate + D-Xylulose 5-phosphate <=> D-Fructose 6-phosphate + D-Glyceraldehyde 3-phosphate. D-Fructose 6-phosphate + D-Glyceraldehyde 3-phosphate <=> D-Erythrose 4-phosphate + D-Xylulose 5-phosphate (R01067, EC 2.2.1.1). Catalysed by transketolase: tkt.
9) D-Fructose 6-phosphate <=> alpha-D-Glucose 6-phosphate. alpha-D-Glucose 6-phosphate <=> D-Fructose 6-phosphate (R13199, EC 5.3.1.9). Catalysed by glucose-6-phosphate isomerase: pgi (BS1330_I0286).
10) alpha-D-Glucose 6-phosphate <=> beta-D-Glucose 6-phosphate (R02739, EC 5.3.1.9). Catalysed by glucose-6-phosphate isomerase: pgi.

Denitrification, nitrate => nitrogen (module M00529, complete in this genome):
1) Nitrate <=> Nitrite. Nitrite + Acceptor + H2O <=> Nitrate + Reduced acceptor (R00798, EC 1.7.99.-). Catalysed by nitrate reductase / nitrite oxidoreductase, alpha subunit: narG (BS1330_II0296); nitrate reductase / nitrite oxidoreductase, beta subunit: narH (BS1330_II0295); nitrate reductase gamma subunit: narI (BS1330_II0293).
2) Nitrite <=> Nitric oxide. Nitric oxide + H2O + Ferricytochrome c <=> Nitrite + Ferrocytochrome c + H+ (R00783, EC 1.7.2.1). Catalysed by nitrite reductase (NO-forming): BS1330_II0257. Alternatively: Nitric oxide + H2O + Oxidized azurin <=> Nitrite + Reduced azurin + H+ (R00785, EC 1.7.2.1). Catalysed by nitrite reductase (NO-forming): BS1330_II0257.
3) Nitric oxide <=> Nitrous oxide. 2 Nitric oxide + 2 Ferrocytochrome c + 2 H+ <=> Nitrous oxide + 2 Ferricytochrome c + H2O (R00294, EC 1.7.2.5). Catalysed by nitric oxide reductase subunit C: norC (BS1330_II0245); nitric oxide reductase subunit B: norB (BS1330_II0246).
4) Nitrous oxide <=> Nitrogen. Nitrogen + 2 Ferricytochrome c + H2O <=> Nitrous oxide + 2 Ferrocytochrome c + 2 H+ (R02804, EC 1.7.2.4). Catalysed by nitrous-oxide reductase: nosZ (BS1330_II0272).

Assimilatory sulfate reduction, sulfate => H2S (module M00176, complete in this genome):
1) Sulfate <=> Adenylyl sulfate. ATP + Sulfate <=> Diphosphate + Adenylyl sulfate (R00529, EC 2.7.7.4). Catalysed by bifunctional enzyme CysN/CysC: cysNC (BS1330_I0194); sulfate adenylyltransferase subunit 2: cysD (BS1330_I0193).
2) Adenylyl sulfate <=> 3'-Phosphoadenylyl sulfate. ATP + Adenylyl sulfate <=> ADP + 3'-Phosphoadenylyl sulfate (R00509, EC 2.7.1.25). Catalysed by bifunctional enzyme CysN/CysC: cysNC.
3) 3'-Phosphoadenylyl sulfate <=> Sulfite. Thioredoxin + 3'-Phosphoadenylyl sulfate <=> Thioredoxin disulfide + Sulfite + Adenosine 3',5'-bisphosphate (R02021, EC 1.8.4.8). Catalysed by phosphoadenosine phosphosulfate reductase: cysH (BS1330_I0182).
4) Sulfite <=> Hydrogen sulfide. Hydrogen sulfide + 3 NADP+ + 3 H2O <=> Sulfite + 3 NADPH + 3 H+ (R00858, EC 1.8.1.2). Catalysed by sulfite reductase (NADPH) flavoprotein alpha-component: BS1330_II0230; sulfite reductase (NADPH) hemoprotein beta-component: cysI (BS1330_I0181).

CAM (Crassulacean acid metabolism), light (module M00169, complete in this genome):
1) (S)-Malate <=> Pyruvate + CO2. (S)-Malate + NADP+ <=> Pyruvate + CO2 + NADPH + H+ (R00216, EC 1.1.1.40). Catalysed by malate dehydrogenase (oxaloacetate-decarboxylating)(NADP+): maeB (BS1330_I1013).
2) Pyruvate <=> Phosphoenolpyruvate. ATP + Pyruvate + Orthophosphate <=> AMP + Phosphoenolpyruvate + Diphosphate (R00206, EC 2.7.9.1). Catalysed by pyruvate, orthophosphate dikinase: ppdK (BS1330_I0501).

Reductive pentose phosphate cycle (Calvin cycle) (module M00165, partly present):
1) CO2 + D-Ribulose 1,5-bisphosphate <=> 3-Phospho-D-glycerate. Reaction R00024. No gene is listed for this step.
2) 3-Phospho-D-glycerate <=> 3-Phospho-D-glyceroyl phosphate. ATP + 3-Phospho-D-glycerate <=> ADP + 3-Phospho-D-glyceroyl phosphate (R01512, EC 2.7.2.3). Catalysed by phosphoglycerate kinase: pgk (BS1330_I1723).
3) 3-Phospho-D-glyceroyl phosphate <=> D-Glyceraldehyde 3-phosphate. D-Glyceraldehyde 3-phosphate + Orthophosphate + NAD+ <=> 3-Phospho-D-glyceroyl phosphate + NADH + H+ (R01061, EC 1.2.1.12). Catalysed by glyceraldehyde 3-phosphate dehydrogenase (phosphorylating): gap (BS1330_I1722).
4) D-Glyceraldehyde 3-phosphate <=> Glycerone phosphate (R01015, EC 5.3.1.1). Catalysed by triosephosphate isomerase (TIM): tpiA (BS1330_I1134).
5) D-Glyceraldehyde 3-phosphate + Glycerone phosphate <=> D-Fructose 1,6-bisphosphate. D-Fructose 1,6-bisphosphate <=> Glycerone phosphate + D-Glyceraldehyde 3-phosphate (R01068, EC 4.1.2.13). Catalysed by fructose-bisphosphate aldolase, class II: fbaA (BS1330_II0864).
6) D-Fructose 1,6-bisphosphate <=> D-Fructose 6-phosphate. D-Fructose 1,6-bisphosphate + H2O <=> D-Fructose 6-phosphate + Orthophosphate (R00762, EC 3.1.3.11). Catalysed by fructose-1,6-bisphosphatase I: fbp (BS1330_II0865); fructose-1,6-bisphosphatase II / sedoheptulose-1,7-bisphosphatase: glpX (BS1330_I1269).
7) D-Fructose 6-phosphate + D-Glyceraldehyde 3-phosphate <=> D-Erythrose 4-phosphate + D-Xylulose 5-phosphate. Reaction R01067 (tkt), as in step 8 of module M00004.
8) D-Erythrose 4-phosphate + Glycerone phosphate <=> Sedoheptulose 1,7-bisphosphate. Sedoheptulose 1,7-bisphosphate <=> Glycerone phosphate + D-Erythrose 4-phosphate (R01829, EC 4.1.2.13). Catalysed by fructose-bisphosphate aldolase, class II: fbaA.
9) From the product of step 7: D-Erythrose 4-phosphate + D-Fructose 6-phosphate <=> Sedoheptulose 7-phosphate + D-Glyceraldehyde 3-phosphate. Reaction R08575 (BS1330_I1799), as in step 7 of module M00004.
10) From the product of step 8: Sedoheptulose 1,7-bisphosphate <=> Sedoheptulose 7-phosphate. Sedoheptulose 1,7-bisphosphate + H2O <=> Sedoheptulose 7-phosphate + Orthophosphate (R01845, EC 3.1.3.11, 3.1.3.37). Catalysed by fructose-1,6-bisphosphatase II / sedoheptulose-1,7-bisphosphatase: glpX.
11) Sedoheptulose 7-phosphate + D-Glyceraldehyde 3-phosphate <=> D-Ribose 5-phosphate + D-Xylulose 5-phosphate. Reaction R01641 (tkt), as in step 6 of module M00004.
12) D-Ribose 5-phosphate <=> D-Ribulose 5-phosphate. Reaction R01056 (rpiA), as in step 5 of module M00004.
13) From the product of step 11: D-Xylulose 5-phosphate <=> D-Ribulose 5-phosphate. Reaction R01529 (rpe), as in step 4 of module M00004.
14) D-Ribulose 5-phosphate <=> D-Ribulose 1,5-bisphosphate. Reaction R01523. No gene is listed for this step.

Reductive citrate cycle (Arnon-Buchanan cycle) (module M00173, partly present):
1) Acetyl-CoA <=> Pyruvate. Reaction R01196 or R10866. No gene is listed for this step.
2) Pyruvate <=> Phosphoenolpyruvate. Reaction R00206 (ppdK), as in step 2 of module M00169.
3) Phosphoenolpyruvate <=> Oxaloacetate. Reaction R00345. No gene is listed for this step.
* Alternative to steps 2-3: Pyruvate <=> Oxaloacetate. ATP + Pyruvate + HCO3- <=> ADP + Orthophosphate + Oxaloacetate (R00344, EC 6.4.1.1). Catalysed by pyruvate carboxylase: pyc (BS1330_I1775).
4) Oxaloacetate <=> (S)-Malate. (S)-Malate + NAD+ <=> Oxaloacetate + NADH + H+ (R00342, EC 1.1.1.37). Catalysed by malate dehydrogenase: mdh (BS1330_I1921).
5) (S)-Malate <=> Fumarate. (S)-Malate <=> Fumarate + H2O (R01082, EC 4.2.1.2). Catalysed by fumarate hydratase, class I: fumB (BS1330_I0957); fumarate hydratase, class II: fumC (BS1330_II0189).
6) Fumarate <=> Succinate. Quinone + Succinate <=> Hydroquinone + Fumarate (R02164, EC 1.3.5.1). Catalysed by succinate dehydrogenase flavoprotein subunit: sdhA (BS1330_I1896); succinate dehydrogenase iron-sulfur subunit: sdhB (BS1330_I1895); succinate dehydrogenase cytochrome b subunit: sdhC (BS1330_I1898); succinate dehydrogenase membrane anchor subunit: BS1330_I1897.
7) Succinate <=> Succinyl-CoA. ATP + Succinate + CoA <=> ADP + Orthophosphate + Succinyl-CoA (R00405, EC 6.2.1.5). Catalysed by succinyl-CoA synthetase alpha subunit: sucD (BS1330_I1919); succinyl-CoA synthetase beta subunit: sucC (BS1330_I1920).
8) Succinyl-CoA <=> 2-Oxoglutarate. Reaction R01197. No gene is listed for this step.
9) 2-Oxoglutarate <=> Isocitrate. Isocitrate + NADP+ <=> 2-Oxoglutarate + CO2 + NADPH + H+ (R00267, EC 1.1.1.42). Catalysed by isocitrate dehydrogenase: BS1330_I1195.
10) Isocitrate <=> cis-Aconitate. Isocitrate <=> cis-Aconitate + H2O (R01900, EC 4.2.1.3). Catalysed by aconitate hydratase: acnA (BS1330_I0093).
11) cis-Aconitate <=> Citrate. Citrate <=> cis-Aconitate + H2O (R01325, EC 4.2.1.3). Catalysed by aconitate hydratase: acnA.
12) Citrate <=> (3S)-Citryl-CoA. Reaction R01322. No gene is listed for this step.
13) (3S)-Citryl-CoA <=> Oxaloacetate + Acetyl-CoA. Reaction R00354. No gene is listed for this step.

Further reactions:
* Acetyl-CoA <=> Malonyl-CoA. ATP + Acetyl-CoA + HCO3- <=> ADP + Orthophosphate + Malonyl-CoA (R00742, EC 6.4.1.2). Catalysed by acetyl-CoA carboxylase, biotin carboxylase subunit: accC (BS1330_I0902); acetyl-CoA carboxylase carboxyl transferase subunit alpha: accA (BS1330_I2026); acetyl-CoA carboxylase carboxyl transferase subunit beta: accD (BS1330_I2101); acetyl-CoA carboxylase biotin carboxyl carrier protein: accB (BS1330_I0903).
* 3-Hydroxypropionyl-CoA <=> Propenoyl-CoA. 3-Hydroxypropionyl-CoA <=> Propenoyl-CoA + H2O (R03045, EC 4.2.1.17). Catalysed by enoyl-CoA hydratase: BS1330_I2178, BS1330_II0219, BS1330_II1079; 3-hydroxyacyl-CoA dehydrogenase / enoyl-CoA hydratase / 3-hydroxybutyryl-CoA epimerase: fadB (BS1330_II0786).
* Propanoyl-CoA <=> (S)-Methylmalonyl-CoA. ATP + Propanoyl-CoA + HCO3- <=> ADP + Orthophosphate + (S)-Methylmalonyl-CoA (R01859, EC 6.4.1.3). Catalysed by propionyl-CoA carboxylase alpha subunit: pccA (BS1330_I1185).
* (S)-Methylmalonyl-CoA <=> (R)-Methylmalonyl-CoA. (R)-Methylmalonyl-CoA <=> (S)-Methylmalonyl-CoA (R02765, EC 5.1.99.1). Catalysed by methylmalonyl-CoA/ethylmalonyl-CoA epimerase: BS1330_I0814.
* (R)-Methylmalonyl-CoA <=> Succinyl-CoA (R00833, EC 5.4.99.2). Catalysed by methylmalonyl-CoA mutase: bhbA (BS1330_I1186).
* 3-Methylfumaryl-CoA <=> (3S)-Citramalyl-CoA. 3-Methylfumaryl-CoA + H2O <=> (3S)-Citramalyl-CoA (R09282, EC 4.2.1.153). Catalysed by 3-methylfumaryl-CoA hydratase: BS1330_II0164.
* Crotonoyl-CoA <=> (S)-3-Hydroxybutanoyl-CoA. (S)-3-Hydroxybutanoyl-CoA <=> Crotonoyl-CoA + H2O (R03026, EC 4.2.1.17). Catalysed by enoyl-CoA hydratase: BS1330_I2178, BS1330_II0219, BS1330_II1079; 3-hydroxyacyl-CoA dehydrogenase / enoyl-CoA hydratase / 3-hydroxybutyryl-CoA epimerase: fadB.
* (S)-3-Hydroxybutanoyl-CoA <=> Acetoacetyl-CoA. (S)-3-Hydroxybutanoyl-CoA + NAD+ <=> Acetoacetyl-CoA + NADH + H+ (R01975, EC 1.1.1.35). Catalysed by 3-hydroxyacyl-CoA dehydrogenase / enoyl-CoA hydratase / 3-hydroxybutyryl-CoA epimerase: fadB.
* Acetoacetyl-CoA <=> Acetyl-CoA. 2 Acetyl-CoA <=> CoA + Acetoacetyl-CoA (R00238, EC 2.3.1.9). Catalysed by acetyl-CoA C-acetyltransferase: phbA-1 (BS1330_I1766), phbA-2 (BS1330_II0445), BS1330_II0787.
* Catechol <=> 2-Hydroxymuconate semialdehyde. Catechol + Oxygen <=> 2-Hydroxymuconate semialdehyde (R00816, EC 1.13.11.2). Catalysed by catechol 2,3-dioxygenase: BS1330_I0844.
* 4-Methylcatechol <=> 2-Hydroxy-5-methyl-cis,cis-muconic semialdehyde. 4-Methylcatechol + Oxygen <=> 2-Hydroxy-5-methyl-cis,cis-muconic semialdehyde (R05295, EC 1.13.11.2). Catalysed by catechol 2,3-dioxygenase: BS1330_I0844.
* (2S)-Ethylmalonyl-CoA <=> (2R)-Ethylmalonyl-CoA (R09979, EC 5.1.99.1). Catalysed by methylmalonyl-CoA/ethylmalonyl-CoA epimerase: BS1330_I0814.
* Oxaloacetate + Acetyl-CoA <=> Citrate. Citrate + CoA <=> Acetyl-CoA + H2O + Oxaloacetate (R00351, EC 2.3.3.1). Catalysed by citrate synthase: gltA (BS1330_I1144).
* Isocitrate <=> Oxalosuccinate. Isocitrate + NADP+ <=> Oxalosuccinate + NADPH + H+ (R01899, EC 1.1.1.42). Catalysed by isocitrate dehydrogenase: BS1330_I1195.
* Oxalosuccinate <=> 2-Oxoglutarate. Oxalosuccinate <=> 2-Oxoglutarate + CO2 (R00268, EC 1.1.1.42). Catalysed by isocitrate dehydrogenase: BS1330_I1195.
* 2-Oxoglutarate <=> L-Glutamate. L-Glutamate + NADP+ + H2O <=> 2-Oxoglutarate + Ammonia + NADPH + H+ (R00248, EC 1.4.1.13, 1.4.1.4). Catalysed by glutamate dehydrogenase (NADP+): BS1330_I0227; glutamate synthase (NADPH) large chain: gltB (BS1330_II0054); glutamate synthase (NADPH) small chain: gltD (BS1330_II0055).
* 5-Oxopentanoate <=> Glutarate. 5-Oxopentanoate + NAD+ + H2O <=> Glutarate + NADH + H+ (R02401, EC 1.2.1.20). Catalysed by succinate-semialdehyde dehydrogenase / glutarate-semialdehyde dehydrogenase: gabD (BS1330_I1634), BS1330_II0396, BS1330_II1068.
* (S)-2-Hydroxyglutarate <=> 2-Oxoglutarate. (S)-2-Hydroxyglutarate + Quinone <=> 2-Oxoglutarate + Hydroquinone (R12217, EC 1.1.5.13). Catalysed by (S)-2-hydroxyglutarate dehydrogenase: BS1330_II0997.
* Glutarate <=> Glutaryl-CoA. Glutarate + Succinyl-CoA <=> Glutaryl-CoA + Succinate (R13035, EC 2.8.3.-). Catalysed by glutaryl-CoA transferase: BS1330_I1080, BS1330_II0221.
* Glutaryl-CoA <=> Crotonoyl-CoA. Glutaryl-CoA + Electron-transferring flavoprotein <=> Crotonoyl-CoA + Reduced electron-transferring flavoprotein + CO2 (R02488, EC 1.3.8.6). Catalysed by glutaryl-CoA dehydrogenase: BS1330_I1081.
* D-Lysine <=> 6-Amino-2-oxohexanoate (R13034). Catalysed by D-lysine oxidase: BS1330_II0624.
* Delta1-Piperideine-2-carboxylate <=> L-Pipecolate. L-Pipecolate + NADP+ <=> Delta1-Piperideine-2-carboxylate + NADPH + H+ (R02203, EC 1.5.1.21). Catalysed by delta1-piperideine-2-carboxylate reductase: BS1330_II0237.
* L-Pipecolate <=> (S)-2,3,4,5-Tetrahydropyridine-2-carboxylate. (S)-2,3,4,5-Tetrahydropyridine-2-carboxylate <=> L-Pipecolate (R08414). Catalysed by L-pipecolate oxidase: BS1330_II0897.
* L-2-Aminoadipate 6-semialdehyde <=> L-2-Aminoadipate (R13037). Catalysed by L-aminoadipate-semialdehyde dehydrogenase: BS1330_II0900.
* 2-Oxoadipate <=> (R)-2-Hydroxyglutarate. 2-Oxoadipate + Oxygen <=> (R)-2-Hydroxyglutarate + CO2 (R13011, EC 1.13.11.93). Catalysed by 2-oxoadipate dioxygenase/decarboxylase: BS1330_II0899.
* Glycine <=> L-Serine. 5,10-Methylenetetrahydrofolate + Glycine + H2O <=> Tetrahydrofolate + L-Serine (R00945, EC 2.1.2.1). Catalysed by glycine hydroxymethyltransferase: glyA (BS1330_I0761).
* Hydroxypyruvate <=> D-Glycerate. D-Glycerate + NAD+ <=> Hydroxypyruvate + NADH + H+ (R01388, EC 1.1.1.26, 1.1.1.81). Catalysed by glyoxylate reductase: BS1330_I2171; glyoxylate/hydroxypyruvate reductase: BS1330_I0005.
* D-Glycerate <=> 2-Phospho-D-glycerate. D-Glycerate + ATP <=> 2-Phospho-D-glycerate + ADP (R08572, EC 2.7.1.165). Catalysed by glycerate 2-kinase: BS1330_I0356.
* 2-Phospho-D-glycerate <=> Phosphoenolpyruvate. 2-Phospho-D-glycerate <=> Phosphoenolpyruvate + H2O (R00658, EC 4.2.1.11). Catalysed by enolase 1/2/3: eno (BS1330_I1128).
* trans-Cinnamate <=> cis-3-(3-Carboxyethenyl)-3,5-cyclohexadiene-1,2-diol. trans-Cinnamate + Oxygen + NADH + H+ <=> cis-3-(3-Carboxyethenyl)-3,5-cyclohexadiene-1,2-diol + NAD+ (R06783, EC 1.14.12.19). Catalysed by 3-phenylpropionate/trans-cinnamate dioxygenase ferredoxin reductase component: BS1330_II0722.
* 5-Carboxy-2-pentenoyl-CoA <=> (3S)-3-Hydroxyadipyl-CoA. 5-Carboxy-2-pentenoyl-CoA + H2O <=> (3S)-3-Hydroxyadipyl-CoA (R06942, EC 4.2.1.17). Catalysed by enoyl-CoA hydratase: BS1330_I2178, BS1330_II0219, BS1330_II1079; 3-hydroxyacyl-CoA dehydrogenase / enoyl-CoA hydratase / 3-hydroxybutyryl-CoA epimerase: fadB.
* (3S)-3-Hydroxyadipyl-CoA <=> 3-Oxoadipyl-CoA. (3S)-3-Hydroxyadipyl-CoA + NAD+ <=> 3-Oxoadipyl-CoA + NADH + H+ (R06941, EC 1.1.1.157, 1.1.1.35). Catalysed by 3-hydroxybutyryl-CoA dehydrogenase: hbd (BS1330_I1963), BS1330_II0220, BS1330_II1078; 3-hydroxyacyl-CoA dehydrogenase / enoyl-CoA hydratase / 3-hydroxybutyryl-CoA epimerase: fadB.
* 3-Oxoadipyl-CoA <=> Succinyl-CoA. Succinyl-CoA + Acetyl-CoA <=> CoA + 3-Oxoadipyl-CoA (R00829, EC 2.3.1.174). Catalysed by 3-oxoadipyl-CoA thiolase: pcaF (BS1330_II0630).
* Acetate <=> Acetyl phosphate. ATP + Acetate <=> ADP + Acetyl phosphate (R00315, EC 2.7.2.1). Catalysed by acetate kinase: BS1330_II0383.
* Acetate <=> Acetyl-CoA. ATP + Acetate + CoA <=> AMP + Diphosphate + Acetyl-CoA (R00235, EC 6.2.1.1). Catalysed by acetyl-CoA synthetase: BS1330_I1805, BS1330_II0447.
* 10-Formyltetrahydrofolate <=> 5,10-Methenyltetrahydrofolate. 5,10-Methenyltetrahydrofolate + H2O <=> 10-Formyltetrahydrofolate + H+ (R01655, EC 3.5.4.9). Catalysed by methylenetetrahydrofolate dehydrogenase (NADP+) / methenyltetrahydrofolate cyclohydrolase: folD (BS1330_II0774).
* 5,10-Methenyltetrahydrofolate <=> 5,10-Methylenetetrahydrofolate. 5,10-Methylenetetrahydrofolate + NADP+ <=> 5,10-Methenyltetrahydrofolate + NADPH (R01220, EC 1.5.1.5). Catalysed by methylenetetrahydrofolate dehydrogenase (NADP+) / methenyltetrahydrofolate cyclohydrolase: folD.
* 5,10-Methylenetetrahydrofolate <=> 5-Methyltetrahydrofolate. 5-Methyltetrahydrofolate + NAD+ <=> 5,10-Methylenetetrahydrofolate + NADH + H+ (R07168, EC 1.5.1.54). Catalysed by methylenetetrahydrofolate reductase (NADH): metF (BS1330_I1444).
* (2R)-3-Sulfolactate <=> 3-Sulfopyruvate. (2R)-3-Sulfolactate + NAD+ <=> 3-Sulfopyruvate + NADH + H+ (R07136, EC 1.1.1.37). Catalysed by malate dehydrogenase: mdh.
* L-Aspartate <=> 4-Phospho-L-aspartate. ATP + L-Aspartate <=> ADP + 4-Phospho-L-aspartate (R00480, EC 2.7.2.4). Catalysed by aspartate kinase: BS1330_I1865.
* 4-Phospho-L-aspartate <=> L-Aspartate 4-semialdehyde. L-Aspartate 4-semialdehyde + Orthophosphate + NADP+ <=> 4-Phospho-L-aspartate + NADPH + H+ (R02291, EC 1.2.1.11). Catalysed by aspartate-semialdehyde dehydrogenase: asd (BS1330_II0880).
* 2-Hydroxy-5-carboxymethylmuconate semialdehyde <=> 5-Carboxymethyl-2-hydroxymuconate. 2-Hydroxy-5-carboxymethylmuconate semialdehyde + NAD+ + H2O <=> 5-Carboxymethyl-2-hydroxymuconate + NADH + H+ (R04418, EC 1.2.1.60). Catalysed by 5-carboxymethyl-2-hydroxymuconic-semialdehyde dehydrogenase: BS1330_II1152.
* 5-Carboxymethyl-2-hydroxymuconate <=> 5-Carboxy-2-oxohept-3-enedioate (R04379, EC 5.3.3.10). Catalysed by 5-carboxymethyl-2-hydroxymuconate isomerase: hpcD (BS1330_II1153).
* D-Galacturonate <=> D-Tagaturonate (R01983, EC 5.3.1.12). Catalysed by glucuronate isomerase: BS1330_II0805.
* 2-Dehydro-3-deoxy-D-gluconate <=> 2-Dehydro-3-deoxy-6-phospho-D-gluconate. ATP + 2-Dehydro-3-deoxy-D-gluconate <=> ADP + 2-Dehydro-3-deoxy-6-phospho-D-gluconate (R01541, EC 2.7.1.45). Catalysed by 2-dehydro-3-deoxygluconokinase: BS1330_I0854.
* 3-Oxopropanoate <=> Acetyl-CoA. 3-Oxopropanoate + CoA + NAD+ <=> Acetyl-CoA + CO2 + NADH + H+ (R00705, EC 1.2.1.18, 1.2.1.27). Catalysed by malonate-semialdehyde dehydrogenase (acetylating) / methylmalonate-semialdehyde dehydrogenase: mmsA (BS1330_I1826).
* 3-Oxopropanoate <=> Acetyl-CoA. 3-Oxopropanoate + CoA + NADP+ <=> Acetyl-CoA + CO2 + NADPH + H+ (R00706, EC 1.2.1.18). Catalysed by malonate-semialdehyde dehydrogenase (acetylating) / methylmalonate-semialdehyde dehydrogenase: mmsA.
* Oxaloacetate <=> Phosphoenolpyruvate. ATP + Oxaloacetate <=> ADP + Phosphoenolpyruvate + CO2 (R00341, EC 4.1.1.49). Catalysed by phosphoenolpyruvate carboxykinase (ATP): pckA (BS1330_I2083).
* 2-Oxo-2,3-dihydrofuran-5-acetate <=> 3-Oxoadipate. 2-Oxo-2,3-dihydrofuran-5-acetate + H2O <=> 3-Oxoadipate (R02991, EC 3.1.1.24). Catalysed by 3-oxoadipate enol-lactonase: pcaL (BS1330_II0637).
* 3-(Methylthio)propanoyl-CoA <=> 3-(Methylthio)acryloyl-CoA. 3-(Methylthio)propanoyl-CoA + Acceptor <=> 3-(Methylthio)acryloyl-CoA + Reduced acceptor (R11130, EC 1.3.99.41). Catalysed by 3-(methylsulfanyl)propanoyl-CoA dehydrogenase: BS1330_I0413, BS1330_II0788.
* Nitrate <=> Nitrite. Nitrate + Hydroquinone <=> Nitrite + Quinone + H2O (R09497, EC 1.7.5.1). Catalysed by nitrate reductase / nitrite oxidoreductase, alpha subunit: narG; nitrate reductase / nitrite oxidoreductase, beta subunit: narH; nitrate reductase gamma subunit: narI.
* Thiosulfate <=> Tetrathionate. 2 Thiosulfate + 2 Ferricytochrome c <=> Tetrathionate + 2 Ferrocytochrome c (R00029, EC 1.8.2.2). Catalysed by thiosulfate dehydrogenase: BS1330_II0350.
* (Z)-But-2-ene-1,2,3-tricarboxylate <=> (2S,3R)-3-Hydroxybutane-1,2,3-tricarboxylate. (2S,3R)-3-Hydroxybutane-1,2,3-tricarboxylate <=> (Z)-But-2-ene-1,2,3-tricarboxylate + H2O (R04425, EC 4.2.1.99). Catalysed by aconitate hydratase A / 2-methylisocitrate dehydratase: acnA.
* Acetaldehyde <=> Acetate. Acetaldehyde + NAD+ + H2O <=> Acetate + NADH + H+ (R00710, EC 1.2.1.3). Catalysed by aldehyde dehydrogenase (NAD+): BS1330_II0666, BS1330_II1006.
* Acetaldehyde <=> Acetate. Acetaldehyde + NADP+ + H2O <=> Acetate + NADPH + H+ (R00711, EC 1.2.1.-). Catalysed by aldehyde dehydrogenase: BS1330_I0202.
* Glycolate <=> Glyoxylate. Glycolate + NADP+ <=> Glyoxylate + NADPH + H+ (R00465, EC 1.1.1.79). Catalysed by glyoxylate/hydroxypyruvate reductase: BS1330_I0005.
* Glycolate <=> Glyoxylate. Glycolate + Oxygen <=> Glyoxylate + Hydrogen peroxide (R00475, EC 1.1.3.15). Catalysed by glycolate dehydrogenase FAD-linked subunit: glcD (BS1330_II0177); glycolate dehydrogenase FAD-binding subunit: glcE (BS1330_II0178); glycolate dehydrogenase iron-sulfur subunit: glcF (BS1330_II0179).
* Glycolate <=> Glyoxylate. Glycolate + Acceptor <=> Glyoxylate + Reduced acceptor (R00476, EC 1.1.99.14). Catalysed by glycolate dehydrogenase FAD-linked subunit: glcD; glycolate dehydrogenase FAD-binding subunit: glcE; glycolate dehydrogenase iron-sulfur subunit: glcF.
* Glycolate <=> Glyoxylate. Glycolate + NAD+ <=> Glyoxylate + NADH + H+ (R00717, EC 1.1.1.26). Catalysed by glyoxylate reductase: BS1330_I2171.
* Succinate <=> Succinyl-CoA. Succinyl-CoA + Acetate <=> Acetyl-CoA + Succinate (R10343, EC 2.8.3.18). Catalysed by succinyl-CoA:acetate CoA-transferase: BS1330_I1054.
* (S)-Malate <=> Glyoxylate. (S)-Malate + CoA <=> Acetyl-CoA + H2O + Glyoxylate (R00472, EC 2.3.3.9). Catalysed by malate synthase: glcB (BS1330_I1642).
* Pyruvate <=> Phosphoenolpyruvate. ATP + Pyruvate <=> ADP + Phosphoenolpyruvate (R00200, EC 2.7.1.40). Catalysed by pyruvate kinase: pyk (BS1330_I1742).
* Pyruvate <=> Acetyl-CoA. Pyruvate + CoA + NAD+ <=> Acetyl-CoA + CO2 + NADH + H+ (R00209, EC 1.2.1.104). Catalysed by pyruvate dehydrogenase E1 component subunit alpha: pdhA (BS1330_I1125); pyruvate dehydrogenase E1 component subunit beta: pdhB (BS1330_I1124); dihydrolipoyl dehydrogenase: lpdA-1 (BS1330_I1122), lpdA-2 (BS1330_I1912), lpdA-3 (BS1330_II0522); pyruvate dehydrogenase E2 component (dihydrolipoyllysine-residue acetyltransferase): aceF (BS1330_I1123), BS1330_II0033.
